One subsystem of SRR9220652.asm1 (Gibbons-Lab/2021_microbiome_course_data), a genome-scale metabolic model of an organism or community that the file does not name: 6 reactions and 1 gene.
The model file names no subsystems; reactions are grouped by the subsystem or pathway that their identifiers have in BiGG, VMH, KEGG or MetaCyc, so a group may be only a fragment of its pathway.

1. DACL
   4-aminobenzoate-glutamate + H2O + H+ <=> 4-Aminobenzoate + D-Glutamate  (cytosol)

2. Dihydropteroate synthase
   2 Amino 4 hydroxy 6 hydroxymethyl 7 8 dihydropteridine + 4-Aminobenzoate => Dihydropteroate + H2O  (cytosol)

3. Dihydrofolate:NAD+ oxidoreductase, EC 1.5.1.3
   Folate + H+ + Nicotinamide adenine dinucleotide - reduced => 7,8-Dihydrofolate + Nicotinamide adenine dinucleotide  (cytosol)
   Genes: k141_61_64

4. Dihydroneopterin aldolase
   Dihydroneopterin => 2 Amino 4 hydroxy 6 hydroxymethyl 7 8 dihydropteridine + Glycolaldehyde  (cytosol)

5. 5,6,7,8-Tetrahydrofolate:NAD+ oxidoreductase, EC 1.5.1.3
   Folate + 2 H+ + 2 Nicotinamide adenine dinucleotide - reduced => 2 Nicotinamide adenine dinucleotide + 5,6,7,8-Tetrahydrofolate  (cytosol)
   Genes: k141_61_64

6. 5,6,7,8-Tetrahydrofolate:NADP+ oxidoreductase, EC 1.5.1.3
   Folate + 2 H+ + 2 Nicotinamide adenine dinucleotide phosphate - reduced => 2 Nicotinamide adenine dinucleotide phosphate + 5,6,7,8-Tetrahydrofolate  (cytosol)
   Genes: k141_61_64

Subsystem: Folate biosynthesis